Organism: Bos taurus
Category: Metabolite Pathway / Metabolic
Propagated by homology from SMP0034543

## Summary
A triglyceride (TG, triacylglycerol, TAG, or triacylglyceride) is an ester derived from glycerol and three fatty acids. Triglycerides are the main constituents of body fat in humans and other animals, as well as vegetable fat. They are also present in the blood to enable the bidirectional transference of adipose fat and blood glucose from the liver, and are a major component of human skin oils. (Wikipedia) De novo biosynthesis of triglycerides is also known as the phosphatidic acid pathway, and it is mainly associated with the liver and adipose tissue. All membrane-localized enzymes are coloured dark green in the image. First, dihydroxyacetone phosphate (or glycerone phosphate) from glycolysis is used by the cytosolic enzyme glycerol-3-phosphate dehydrogenase [NAD(+)] to synthesize sn-glycerol 3-phosphate. Second, the mitochondrial outer membrane enzyme glycerol-3-phosphate acyltransferase esterifies an acyl-group to the sn-1 position of sn-glycerol 3-phosphate to form 1-acyl-sn-glycerol 3-phosphate (lysophosphatidic acid or LPA). The next three steps are localized to the endoplasmic reticulum membrane. The enzyme 1-acyl-sn-glycerol-3-phosphate acyltransferase converts LPA into phosphatidic acid (1,2-diacyl-sn-glycerol 3-phosphate) by esterifying an acyl-group to the sn-2 position of the glycerol backbone. Next, magnesium-dependent phosphatidate phosphatase catalyzes the conversion of phosphatidic acid into diacylglycerol. Last, the enzyme diacylglycerol O-acyltransferase synthesizes triacylglycerol from diacylglycerol and a fatty acyl-CoA.

## Proteins
Glycerol-3-phosphate dehydrogenase [NAD(+)], cytoplasmic (GPD1, Q5EA88)

## Metabolites
Coenzyme A; DG(20:2(11Z,14Z)/15:0/0:0); Dihydroxyacetone phosphate; Docosahexaenoyl-CoA; Eicosadienoyl-CoA; Glycerol 3-phosphate; Hydrogen Ion; LysoPA(20:2(11Z,14Z)/0:0); NAD; NADH; PA(20:2(11Z,14Z)/15:0); Pentadecanoyl-CoA; Phosphate; TG(20:2(11Z,14Z)/15:0/22:6(4Z,7Z,10Z,13Z,16Z,19Z)); Water

## Reactions among these elements
1. Dihydroxyacetone phosphate + NADH => Glycerol 3-phosphate + NAD; catalysed by Glycerol-3-phosphate dehydrogenase [NAD(+)], cytoplasmic (GPD1)
2. Eicosadienoyl-CoA + Glycerol 3-phosphate => Coenzyme A + LysoPA(20:2(11Z,14Z)/0:0); catalysed by Glycerol-3-phosphate acyltransferase (GNPAT)
3. LysoPA(20:2(11Z,14Z)/0:0) + Pentadecanoyl-CoA => Coenzyme A + PA(20:2(11Z,14Z)/15:0); catalysed by 1-Acyl-sn-glycerol-3-phosphate acyltransferase
4. PA(20:2(11Z,14Z)/15:0) + Water => DG(20:2(11Z,14Z)/15:0/0:0) + Phosphate; catalysed by Phosphatidate phosphatase
5. DG(20:2(11Z,14Z)/15:0/0:0) + Docosahexaenoyl-CoA => TG(20:2(11Z,14Z)/15:0/22:6(4Z,7Z,10Z,13Z,16Z,19Z)) + Coenzyme A; catalysed by Diacylglycerol O-acyltransferase

## References
PMID 16305752, PMID 16276094, PMID 11860120, PMID 19393038, PMID 11827942, PMID 12077321

Pathway: De Novo Triacylglycerol Biosynthesis TG(20:2(11Z,14Z)/15:0/22:6(4Z,7Z,10Z,13Z,16Z,19Z)) (SMP0160193, PW161862)